A KEGG organism pathway
Organism: Rahnella inusitata (Prokaryotes > Bacteria > Enterobacteria > Rahnella) (part 3 of 9)
Projected from a reference pathway through KEGG orthologs, so not all of it need apply to this organism.

Reaction sequence 17
7. 2-Methoxy-6-all-trans-polyprenyl-1,4-benzoquinol <=> 5-Methoxy-2-methyl-3-(all-trans-polyprenyl)benzene-1,4-diol. S-Adenosyl-L-methionine + 2-Methoxy-6-all-trans-polyprenyl-1,4-benzoquinol <=> S-Adenosyl-L-homocysteine + 5-Methoxy-2-methyl-3-(all-trans-polyprenyl)benzene-1,4-diol (R09737, EC 2.1.1.201). Catalysed by demethylmenaquinone methyltransferase / 2-methoxy-6-polyprenyl-1,4-benzoquinol methylase: ubiE.
8. 5-Methoxy-2-methyl-3-(all-trans-polyprenyl)benzene-1,4-diol <=> 3-Demethylubiquinol. 5-Methoxy-2-methyl-3-(all-trans-polyprenyl)benzene-1,4-diol + Reduced acceptor + Oxygen <=> 3-Demethylubiquinol + Acceptor + H2O (R12067, EC 1.14.99.60). Catalysed by 3-demethoxyubiquinol 3-hydroxylase: ubiF (I2123_17645).
9. 3-Demethylubiquinol <=> Ubiquinol. S-Adenosyl-L-methionine + 3-Demethylubiquinol <=> S-Adenosyl-L-homocysteine + Ubiquinol (R12657, EC 2.1.1.64). Catalysed by 2-polyprenyl-6-hydroxyphenyl methylase / 3-demethylubiquinone-9 3-methyltransferase: ubiG.

Reaction sequence 18 (genes listed for only part of it)
1. Sulfur-carrier protein <=> Adenylyl-[sulfur-carrier protein]. Sulfur-carrier protein + ATP <=> Adenylyl-[sulfur-carrier protein] + Diphosphate (R07459, EC 2.7.7.73). Catalysed by sulfur carrier protein ThiS adenylyltransferase: I2123_00300.
2. Adenylyl-[sulfur-carrier protein] <=> Thiocarboxy-[sulfur-carrier protein]. [Enzyme]-S-sulfanylcysteine + Adenylyl-[sulfur-carrier protein] + Reduced acceptor <=> AMP + Thiocarboxy-[sulfur-carrier protein] + [Enzyme]-cysteine + Acceptor (R07461, EC 2.8.1.4). Catalysed by tRNA uracil 4-sulfurtransferase: thiI (I2123_18785).
3. New starting compound: L-Tyrosine <=> Iminoglycine. L-Tyrosine + S-Adenosyl-L-methionine + Reduced acceptor <=> Iminoglycine + 4-Cresol + 5'-Deoxyadenosine + L-Methionine + Acceptor (R10246, EC 4.1.99.19). Catalysed by 2-iminoacetate synthase: thiH (I2123_00315).
4. 1-Deoxy-D-xylulose 5-phosphate + Iminoglycine + Thiocarboxy-[sulfur-carrier protein] <=> 2-[(2R,5Z)-2-Carboxy-4-methylthiazol-5(2H)-ylidene]ethyl phosphate. 1-Deoxy-D-xylulose 5-phosphate + Iminoglycine + Thiocarboxy-[sulfur-carrier protein] <=> 2-[(2R,5Z)-2-Carboxy-4-methylthiazol-5(2H)-ylidene]ethyl phosphate + Sulfur-carrier protein + 2 H2O (R10247, EC 2.8.1.10). Catalysed by thiazole synthase: I2123_00310.
5. 2-[(2R,5Z)-2-Carboxy-4-methylthiazol-5(2H)-ylidene]ethyl phosphate <=> 2-(2-Carboxy-4-methylthiazol-5-yl)ethyl phosphate. Reaction R09977. No gene is listed for this step.
6. New starting compound: Aminoimidazole ribotide <=> 4-Amino-2-methyl-5-(phosphooxymethyl)pyrimidine. Aminoimidazole ribotide + S-Adenosyl-L-methionine <=> 4-Amino-2-methyl-5-(phosphooxymethyl)pyrimidine + 5'-Deoxyadenosine + L-Methionine + Formate + CO (R03472, EC 4.1.99.17). Catalysed by phosphomethylpyrimidine synthase: thiC (I2123_00290).
7. 4-Amino-2-methyl-5-(phosphooxymethyl)pyrimidine <=> 4-Amino-5-hydroxymethyl-2-methylpyrimidine diphosphate. ATP + 4-Amino-2-methyl-5-(phosphooxymethyl)pyrimidine <=> ADP + 4-Amino-5-hydroxymethyl-2-methylpyrimidine diphosphate (R04509, EC 2.7.4.7). Catalysed by hydroxymethylpyrimidine/phosphomethylpyrimidine kinase: thiD (I2123_07310).
8. 4-Amino-5-hydroxymethyl-2-methylpyrimidine diphosphate + 2-(2-Carboxy-4-methylthiazol-5-yl)ethyl phosphate <=> Thiamin monophosphate. 4-Amino-5-hydroxymethyl-2-methylpyrimidine diphosphate + 2-(2-Carboxy-4-methylthiazol-5-yl)ethyl phosphate <=> Thiamin monophosphate + Diphosphate + CO2 (R10712, EC 2.5.1.3). Catalysed by thiamine-phosphate pyrophosphorylase: thiE (I2123_00295).
9. Thiamin monophosphate <=> Thiamin diphosphate. ATP + Thiamin monophosphate <=> ADP + Thiamin diphosphate (R00617, EC 2.7.4.16). Catalysed by thiamine-monophosphate kinase: thiL (I2123_18810).

Reaction sequence 19
1. ADP <=> dADP. dADP + Thioredoxin disulfide + H2O <=> Thioredoxin + ADP (R02017, EC 1.17.4.1). Catalysed by ribonucleoside-diphosphate reductase alpha chain: nrdE (I2123_05830), nrdA (I2123_08450); ribonucleoside-diphosphate reductase beta chain: nrdF (I2123_05825), nrdB (I2123_08445).
2. dADP <=> dATP. ATP + dADP <=> ADP + dATP (R01137, EC 2.7.4.6). Catalysed by nucleoside-diphosphate kinase: ndk (I2123_07155).
3. New starting compound: GDP <=> dGDP. dGDP + Thioredoxin disulfide + H2O <=> GDP + Thioredoxin (R02019, EC 1.17.4.1). Catalysed by ribonucleoside-diphosphate reductase alpha chain: nrdE, nrdA; ribonucleoside-diphosphate reductase beta chain: nrdF, nrdB.
4. dGDP <=> dGTP. ATP + dGDP <=> ADP + dGTP (R01857, EC 2.7.4.6). Catalysed by nucleoside-diphosphate kinase: ndk.
5. New starting compound: CDP <=> dCDP. dCDP + Thioredoxin disulfide + H2O <=> Thioredoxin + CDP (R02024, EC 1.17.4.1). Catalysed by ribonucleoside-diphosphate reductase alpha chain: nrdE, nrdA; ribonucleoside-diphosphate reductase beta chain: nrdF, nrdB.
6. dCDP <=> dCTP. ATP + dCDP <=> ADP + dCTP (R02326, EC 2.7.4.6). Catalysed by nucleoside-diphosphate kinase: ndk.
7. New starting compound: UDP <=> dUDP. dUDP + Thioredoxin disulfide + H2O <=> Thioredoxin + UDP (R02018, EC 1.17.4.1). Catalysed by ribonucleoside-diphosphate reductase alpha chain: nrdE, nrdA; ribonucleoside-diphosphate reductase beta chain: nrdF, nrdB.
8. dUDP <=> dUTP. ATP + dUDP <=> ADP + dUTP (R02331, EC 2.7.4.6). Catalysed by nucleoside-diphosphate kinase: ndk.

Reaction sequence 20
1. Oxaloacetate <=> Phosphoenolpyruvate. ATP + Oxaloacetate <=> ADP + Phosphoenolpyruvate + CO2 (R00341, EC 4.1.1.49). Catalysed by phosphoenolpyruvate carboxykinase (ATP): pckA (I2123_03135).
2. Phosphoenolpyruvate <=> 2-Phospho-D-glycerate. Reaction R00658 (eno), as in step 9 of reaction sequence 12.
3. 2-Phospho-D-glycerate <=> 3-Phospho-D-glycerate. Reaction R01518 (gpmA, gpmM, gpmB), as in step 8 of reaction sequence 12.
4. 3-Phospho-D-glycerate <=> 3-Phospho-D-glyceroyl phosphate. Reaction R01512 (pgk), as in step 7 of reaction sequence 12.
5. 3-Phospho-D-glyceroyl phosphate <=> D-Glyceraldehyde 3-phosphate. Reaction R01061 (gapA, gap), as in step 6 of reaction sequence 12.
6. D-Glyceraldehyde 3-phosphate <=> Glycerone phosphate. Reaction R01015 (tpiA), as in step 5 of reaction sequence 12.
7. Glycerone phosphate + D-Glyceraldehyde 3-phosphate <=> D-Fructose 1,6-bisphosphate. Reaction R01068 (fbaA), as in step 4 of reaction sequence 12.
8. D-Fructose 1,6-bisphosphate <=> D-Fructose 6-phosphate. D-Fructose 1,6-bisphosphate + H2O <=> D-Fructose 6-phosphate + Orthophosphate (R00762, EC 3.1.3.11). Catalysed by fructose-1,6-bisphosphatase II: glpX (I2123_01205); fructose-1,6-bisphosphatase I: fbp (I2123_04370).

Reaction sequence 21
1. L-Glutamyl-tRNA(Glu) <=> (S)-4-Amino-5-oxopentanoate. Reaction R04109 (hemA), as in step 2 of reaction sequence 7.
2. (S)-4-Amino-5-oxopentanoate <=> 5-Aminolevulinate. Reaction R02272 (hemL), as in step 3 of reaction sequence 7.
3. 5-Aminolevulinate <=> Porphobilinogen. Reaction R00036 (hemB), as in step 4 of reaction sequence 7.
4. Porphobilinogen <=> Hydroxymethylbilane. Reaction R00084 (hemC), as in step 5 of reaction sequence 7.
5. Hydroxymethylbilane <=> Uroporphyrinogen III. Reaction R03165 (hemD), as in step 6 of reaction sequence 7.
6. Uroporphyrinogen III <=> Precorrin 2. 2 S-Adenosyl-L-methionine + Uroporphyrinogen III <=> 2 S-Adenosyl-L-homocysteine + Precorrin 2 (R03194, EC 2.1.1.107). Catalysed by uroporphyrin-III C-methyltransferase / precorrin-2 dehydrogenase / sirohydrochlorin ferrochelatase: cobA (I2123_03235), cobA (I2123_05350); uroporphyrin-III C-methyltransferase: hemX (I2123_00825).
7. Precorrin 2 <=> Sirohydrochlorin. Precorrin 2 + NAD+ <=> Sirohydrochlorin + NADH + H+ (R03947, EC 1.3.1.76). Catalysed by uroporphyrin-III C-methyltransferase / precorrin-2 dehydrogenase / sirohydrochlorin ferrochelatase: cobA.
8. Sirohydrochlorin <=> Siroheme. Siroheme + 2 H+ <=> Fe2+ + Sirohydrochlorin (R02864, EC 4.99.1.4). Catalysed by uroporphyrin-III C-methyltransferase / precorrin-2 dehydrogenase / sirohydrochlorin ferrochelatase: cobA.

Reaction sequence 22
1. Chorismate <=> 4-Hydroxybenzoate. Reaction R01302 (ubiC), as in step 1 of reaction sequence 17.
2. 4-Hydroxybenzoate + all-trans-Polyprenyl diphosphate <=> 4-Hydroxy-3-polyprenylbenzoate. Reaction R05000 (ubiA), as in step 2 of reaction sequence 17.
3. 4-Hydroxy-3-polyprenylbenzoate <=> 2-Polyprenylphenol. Reaction R04985 (ubiD, I2123_08195), as in step 3 of reaction sequence 17.
4. 2-Polyprenylphenol <=> 2-Polyprenyl-6-hydroxyphenol. 2-Polyprenylphenol + Prephenate + Acceptor <=> 2-Polyprenyl-6-hydroxyphenol + Phenylpyruvate + CO2 + Reduced acceptor (R13439, EC 1.97.1.15). Catalysed by 2-(all-trans-polyprenyl)phenol 6-hydroxylase (prephenate) UbiU: I2123_04575; 2-(all-trans-polyprenyl)phenol 6-hydroxylase (prephenate) UbiV: I2123_04570.
5. 2-Polyprenyl-6-hydroxyphenol <=> 2-Polyprenyl-6-methoxyphenol. Reaction R08769 (ubiG), as in step 5 of reaction sequence 17.
6. 2-Polyprenyl-6-methoxyphenol <=> 2-Methoxy-6-all-trans-polyprenyl-1,4-benzoquinol. 2-Polyprenyl-6-methoxyphenol + Prephenate + Acceptor <=> 2-Methoxy-6-all-trans-polyprenyl-1,4-benzoquinol + Phenylpyruvate + CO2 + Reduced acceptor (R13440, EC 1.97.1.15). Catalysed by 2-(all-trans-polyprenyl)phenol 6-hydroxylase (prephenate) UbiU: I2123_04575; 2-(all-trans-polyprenyl)phenol 6-hydroxylase (prephenate) UbiV: I2123_04570.
7. 2-Methoxy-6-all-trans-polyprenyl-1,4-benzoquinol <=> 5-Methoxy-2-methyl-3-(all-trans-polyprenyl)benzene-1,4-diol. Reaction R09737 (ubiE), as in step 7 of reaction sequence 17.
8. 5-Methoxy-2-methyl-3-(all-trans-polyprenyl)benzene-1,4-diol <=> 3-Demethylubiquinol. 5-Methoxy-2-methyl-3-(all-trans-polyprenyl)benzene-1,4-diol + Prephenate + Acceptor <=> 3-Demethylubiquinol + Phenylpyruvate + CO2 + Reduced acceptor (R13441, EC 1.97.1.15). Catalysed by 2-(all-trans-polyprenyl)phenol 6-hydroxylase (prephenate) UbiU: I2123_04575; 2-(all-trans-polyprenyl)phenol 6-hydroxylase (prephenate) UbiV: I2123_04570.
9. 3-Demethylubiquinol <=> Ubiquinol. Reaction R12657 (ubiG), as in step 9 of reaction sequence 17.

Reaction sequence 23
1. GTP <=> Formamidopyrimidine nucleoside triphosphate. Reaction R00428 (folE), as in step 1 of reaction sequence 3.
2. Formamidopyrimidine nucleoside triphosphate <=> 2,5-Diaminopyrimidine nucleoside triphosphate. Reaction R05046 (folE), as in step 2 of reaction sequence 3.
3. 2,5-Diaminopyrimidine nucleoside triphosphate <=> 2,5-Diamino-6-(5'-triphosphoryl-3',4'-trihydroxy-2'-oxopentyl)-amino-4-oxopyrimidine. Reaction R05048 (folE), as in step 3 of reaction sequence 3.
4. 2,5-Diamino-6-(5'-triphosphoryl-3',4'-trihydroxy-2'-oxopentyl)-amino-4-oxopyrimidine <=> 7,8-Dihydroneopterin 3'-triphosphate. Reaction R04639 (folE), as in step 4 of reaction sequence 3.
5. 7,8-Dihydroneopterin 3'-triphosphate <=> 6-Carboxy-5,6,7,8-tetrahydropterin. 7,8-Dihydroneopterin 3'-triphosphate + H2O <=> 6-Carboxy-5,6,7,8-tetrahydropterin + Acetaldehyde + Triphosphate (R09959, EC 4.1.2.50). Catalysed by 6-pyruvoyltetrahydropterin/6-carboxytetrahydropterin synthase: queD (I2123_05320).
6. 6-Carboxy-5,6,7,8-tetrahydropterin <=> 7-Carboxy-7-carbaguanine. 6-Carboxy-5,6,7,8-tetrahydropterin <=> 7-Carboxy-7-carbaguanine + Ammonia (R10002, EC 4.3.99.3). Catalysed by 7-carboxy-7-deazaguanine synthase: queE (I2123_05315).
7. 7-Carboxy-7-carbaguanine <=> 7-Cyano-7-carbaguanine. 2 ATP + Ammonia + 7-Carboxy-7-carbaguanine <=> 2 AMP + 2 Diphosphate + 7-Cyano-7-carbaguanine (R09978, EC 6.3.4.20). Catalysed by 7-cyano-7-deazaguanine synthase: queC (I2123_18675).
8. 7-Cyano-7-carbaguanine <=> 7-Aminomethyl-7-carbaguanine. 7-Aminomethyl-7-carbaguanine + 2 NADP+ <=> 7-Cyano-7-carbaguanine + 2 NADPH + 2 H+ (R07605, EC 1.7.1.13). Catalysed by 7-cyano-7-deazaguanine reductase: queF (I2123_06245).

Reaction sequence 24
1. Phosphoenolpyruvate + D-Erythrose 4-phosphate <=> 2-Dehydro-3-deoxy-D-arabino-heptonate 7-phosphate. Phosphoenolpyruvate + D-Erythrose 4-phosphate + H2O <=> 2-Dehydro-3-deoxy-D-arabino-heptonate 7-phosphate + Orthophosphate (R01826, EC 2.5.1.54). Catalysed by 3-deoxy-7-phosphoheptulonate synthase: I2123_05640, I2123_10350, aroG (I2123_17300).
2. 2-Dehydro-3-deoxy-D-arabino-heptonate 7-phosphate <=> 3-Dehydroquinate. 2-Dehydro-3-deoxy-D-arabino-heptonate 7-phosphate <=> 3-Dehydroquinate + Orthophosphate (R03083, EC 4.2.3.4). Catalysed by 3-dehydroquinate synthase: aroB (I2123_03195).
3. 3-Dehydroquinate <=> 3-Dehydroshikimate. 3-Dehydroquinate <=> 3-Dehydroshikimate + H2O (R03084, EC 4.2.1.10). Catalysed by 3-dehydroquinate dehydratase II: aroQ (I2123_10920), aroQ (I2123_21630).
4. 3-Dehydroshikimate <=> Shikimate. Shikimate + NADP+ <=> 3-Dehydroshikimate + NADPH + H+ (R02413, EC 1.1.1.25). Catalysed by shikimate dehydrogenase: aroE (I2123_03695), I2123_19825.
5. Shikimate <=> Shikimate 3-phosphate. ATP + Shikimate <=> ADP + Shikimate 3-phosphate (R02412, EC 2.7.1.71). Catalysed by shikimate kinase: aroK (I2123_03190), aroL (I2123_18955).
6. Shikimate 3-phosphate <=> 5-O-(1-Carboxyvinyl)-3-phosphoshikimate. Phosphoenolpyruvate + Shikimate 3-phosphate <=> Orthophosphate + 5-O-(1-Carboxyvinyl)-3-phosphoshikimate (R03460, EC 2.5.1.19). Catalysed by 3-phosphoshikimate 1-carboxyvinyltransferase: aroA (I2123_16495).
7. 5-O-(1-Carboxyvinyl)-3-phosphoshikimate <=> Chorismate. 5-O-(1-Carboxyvinyl)-3-phosphoshikimate <=> Chorismate + Orthophosphate (R01714, EC 4.2.3.5). Catalysed by chorismate synthase: aroC (I2123_08065).

Reaction sequence 25
1. D-Erythrose 4-phosphate <=> 4-Phospho-D-erythronate. D-Erythrose 4-phosphate + NAD+ + H2O <=> 4-Phospho-D-erythronate + NADH + H+ (R01825, EC 1.2.1.72). Catalysed by D-erythrose 4-phosphate dehydrogenase: epd (I2123_19460).
2. 4-Phospho-D-erythronate <=> 2-Oxo-3-hydroxy-4-phosphobutanoate. 4-Phospho-D-erythronate + NAD+ <=> 2-Oxo-3-hydroxy-4-phosphobutanoate + NADH + H+ (R04210, EC 1.1.1.290). Catalysed by erythronate-4-phosphate dehydrogenase: pdxB (I2123_08150).
3. 2-Oxo-3-hydroxy-4-phosphobutanoate <=> O-Phospho-4-hydroxy-L-threonine. O-Phospho-4-hydroxy-L-threonine + 2-Oxoglutarate <=> 2-Oxo-3-hydroxy-4-phosphobutanoate + L-Glutamate (R05085, EC 2.6.1.52). Catalysed by phosphoserine aminotransferase: serC (I2123_16500).
4. O-Phospho-4-hydroxy-L-threonine <=> 2-Amino-3-oxo-4-phosphonooxybutyrate. O-Phospho-4-hydroxy-L-threonine + NAD+ <=> 2-Amino-3-oxo-4-phosphonooxybutyrate + NADH + H+ (R05681, EC 1.1.1.262). Catalysed by 4-hydroxythreonine-4-phosphate dehydrogenase: pdxA (I2123_20365).
5. 2-Amino-3-oxo-4-phosphonooxybutyrate <=> 3-Amino-2-oxopropyl phosphate. 2-Amino-3-oxo-4-phosphonooxybutyrate <=> 3-Amino-2-oxopropyl phosphate + CO2 (R07406, EC 1.1.1.262). Catalysed by 4-hydroxythreonine-4-phosphate dehydrogenase: pdxA.
6. 3-Amino-2-oxopropyl phosphate <=> Pyridoxine phosphate. 3-Amino-2-oxopropyl phosphate + 1-Deoxy-D-xylulose 5-phosphate <=> Pyridoxine phosphate + Orthophosphate + 2 H2O (R05838, EC 2.6.99.2). Catalysed by pyridoxine 5-phosphate synthase: pdxJ (I2123_19070).
7. Pyridoxine phosphate <=> Pyridoxal phosphate. Pyridoxine phosphate + Oxygen <=> Hydrogen peroxide + Pyridoxal phosphate (R00278, EC 1.4.3.5). Catalysed by pyridoxamine 5'-phosphate oxidase: pdxH (I2123_10550).

Reaction sequence 26
1. D-Fructose 6-phosphate <=> D-Glucosamine 6-phosphate. L-Glutamine + D-Fructose 6-phosphate <=> L-Glutamate + D-Glucosamine 6-phosphate (R00768, EC 2.6.1.16). Catalysed by glutamine---fructose-6-phosphate transaminase (isomerizing): glmS (I2123_01950).
2. D-Glucosamine 6-phosphate <=> alpha-D-Glucosamine 1-phosphate. alpha-D-Glucosamine 1-phosphate <=> D-Glucosamine 6-phosphate (R02060, EC 5.4.2.10). Catalysed by phosphoglucosamine mutase: glmM (I2123_04475).
3. alpha-D-Glucosamine 1-phosphate <=> N-Acetyl-alpha-D-glucosamine 1-phosphate. Acetyl-CoA + alpha-D-Glucosamine 1-phosphate <=> CoA + N-Acetyl-alpha-D-glucosamine 1-phosphate (R05332, EC 2.3.1.157). Catalysed by bifunctional UDP-N-acetylglucosamine pyrophosphorylase / glucosamine-1-phosphate N-acetyltransferase: glmU (I2123_01945).
4. N-Acetyl-alpha-D-glucosamine 1-phosphate <=> UDP-N-acetyl-alpha-D-glucosamine. UTP + N-Acetyl-alpha-D-glucosamine 1-phosphate <=> Diphosphate + UDP-N-acetyl-alpha-D-glucosamine (R00416, EC 2.7.7.23). Catalysed by bifunctional UDP-N-acetylglucosamine pyrophosphorylase / glucosamine-1-phosphate N-acetyltransferase: glmU.
5. UDP-N-acetyl-alpha-D-glucosamine <=> UDP-N-acetyl-3-(1-carboxyvinyl)-D-glucosamine. Phosphoenolpyruvate + UDP-N-acetyl-alpha-D-glucosamine <=> UDP-N-acetyl-3-(1-carboxyvinyl)-D-glucosamine + Orthophosphate (R00660, EC 2.5.1.7). Catalysed by UDP-N-acetylglucosamine 1-carboxyvinyltransferase: murA (I2123_21380).
6. UDP-N-acetyl-3-(1-carboxyvinyl)-D-glucosamine <=> UDP-N-acetylmuramate. UDP-N-acetylmuramate + NAD+ <=> UDP-N-acetyl-3-(1-carboxyvinyl)-D-glucosamine + NADH + H+ (R03191, EC 1.3.1.98). Catalysed by UDP-N-acetylmuramate dehydrogenase: murB (I2123_00400). Alternatively: UDP-N-acetylmuramate + NADP+ <=> UDP-N-acetyl-3-(1-carboxyvinyl)-D-glucosamine + NADPH + H+ (R03192, EC 1.3.1.98). Catalysed by UDP-N-acetylmuramate dehydrogenase: murB.

Reaction sequence 27
1. Chorismate <=> Anthranilate. Chorismate + Ammonia <=> Anthranilate + Pyruvate + H2O (R00985, EC 4.1.3.27). Catalysed by anthranilate synthase component I: I2123_14565; anthranilate synthase component II: I2123_14570. Alternatively: Chorismate + L-Glutamine <=> Anthranilate + Pyruvate + L-Glutamate (R00986, EC 4.1.3.27). Catalysed by anthranilate synthase component I: I2123_14565; anthranilate synthase component II: I2123_14570.
2. Anthranilate <=> N-(5-Phospho-D-ribosyl)anthranilate. N-(5-Phospho-D-ribosyl)anthranilate + Diphosphate <=> Anthranilate + 5-Phospho-alpha-D-ribose 1-diphosphate (R01073, EC 2.4.2.18). Catalysed by anthranilate phosphoribosyltransferase: trpD (I2123_14575).
3. N-(5-Phospho-D-ribosyl)anthranilate <=> 1-(2-Carboxyphenylamino)-1-deoxy-D-ribulose 5-phosphate (R03509, EC 5.3.1.24). Catalysed by indole-3-glycerol phosphate synthase / phosphoribosylanthranilate isomerase: trpCF (I2123_14580).
4. 1-(2-Carboxyphenylamino)-1-deoxy-D-ribulose 5-phosphate <=> Indoleglycerol phosphate. 1-(2-Carboxyphenylamino)-1-deoxy-D-ribulose 5-phosphate <=> Indoleglycerol phosphate + CO2 + H2O (R03508, EC 4.1.1.48). Catalysed by indole-3-glycerol phosphate synthase / phosphoribosylanthranilate isomerase: trpCF.
5. Indoleglycerol phosphate <=> L-Tryptophan. L-Serine + Indoleglycerol phosphate <=> L-Tryptophan + D-Glyceraldehyde 3-phosphate + H2O (R02722, EC 4.2.1.20). Catalysed by tryptophan synthase alpha chain: trpA (I2123_14590); tryptophan synthase beta chain: trpB (I2123_14585).

Reaction sequence 28
1. L-Glutamine <=> Carbamoyl phosphate. 2 ATP + L-Glutamine + HCO3- + H2O <=> 2 ADP + Orthophosphate + L-Glutamate + Carbamoyl phosphate (R00575, EC 6.3.5.5). Catalysed by carbamoyl-phosphate synthase large subunit: carB (I2123_20415); carbamoyl-phosphate synthase small subunit: carA (I2123_20420).
2. Carbamoyl phosphate <=> N-Carbamoyl-L-aspartate. Carbamoyl phosphate + L-Aspartate <=> Orthophosphate + N-Carbamoyl-L-aspartate (R01397, EC 2.1.3.2). Catalysed by aspartate carbamoyltransferase catalytic subunit: pyrB (I2123_21155); aspartate carbamoyltransferase regulatory subunit: pyrI (I2123_21160).
3. N-Carbamoyl-L-aspartate <=> (S)-Dihydroorotate. (S)-Dihydroorotate + H2O <=> N-Carbamoyl-L-aspartate (R01993, EC 3.5.2.3). Catalysed by dihydroorotase: pyrC (I2123_09415), I2123_21490.
4. (S)-Dihydroorotate <=> Orotate. (S)-Dihydroorotate + Quinone <=> Orotate + Hydroquinone (R01868, EC 1.3.5.2). Catalysed by dihydroorotate dehydrogenase: pyrD (I2123_16340).
5. Orotate + 5-Phospho-alpha-D-ribose 1-diphosphate <=> Orotidine 5'-phosphate. Orotidine 5'-phosphate + Diphosphate <=> Orotate + 5-Phospho-alpha-D-ribose 1-diphosphate (R01870, EC 2.4.2.10). Catalysed by orotate phosphoribosyltransferase: pyrE (I2123_01420).
6. Orotidine 5'-phosphate <=> UMP. Orotidine 5'-phosphate <=> UMP + CO2 (R00965, EC 4.1.1.23). Catalysed by orotidine-5'-phosphate decarboxylase: pyrF (I2123_14485).

Reaction sequence 29
1. Acetyl-CoA + Oxaloacetate <=> Citrate. Reaction R00351 (I2123_17435), as in step 1 of reaction sequence 4.
2. Citrate <=> cis-Aconitate. Reaction R01325 (acnB, acnA), as in step 2 of reaction sequence 4.
3. cis-Aconitate <=> Isocitrate. Reaction R01900 (acnB, acnA), as in step 2 of reaction sequence 4.
4. Isocitrate <=> Glyoxylate. Isocitrate <=> Succinate + Glyoxylate (R00479, EC 4.1.3.1). Catalysed by isocitrate/methylisocitrate lyase: aceA (I2123_00210).
5. Acetyl-CoA + Glyoxylate <=> (S)-Malate. (S)-Malate + CoA <=> Acetyl-CoA + H2O + Glyoxylate (R00472, EC 2.3.3.9). Catalysed by malate synthase: aceB (I2123_00215).
6. (S)-Malate <=> Oxaloacetate. Reaction R00342 (mdh), as in step 10 of reaction sequence 4.

Reaction sequence 30
1. UDP-glucose <=> UDP-glucuronate. UDP-glucose + H2O + 2 NAD+ <=> UDP-glucuronate + 2 NADH + 2 H+ (R00286, EC 1.1.1.22). Catalysed by UDPglucose 6-dehydrogenase: I2123_14700.
2. UDP-glucuronate <=> UDP-L-Ara4O. UDP-glucuronate + NAD+ <=> UDP-L-Ara4O + CO2 + NADH + H+ (R07658, EC 1.1.1.305). Catalysed by UDP-4-amino-4-deoxy-L-arabinose formyltransferase / UDP-glucuronic acid dehydrogenase (UDP-4-keto-hexauronic acid decarboxylating): arnA (I2123_10285).
3. UDP-L-Ara4O <=> UDP-L-Ara4N. UDP-L-Ara4O + L-Glutamate <=> UDP-L-Ara4N + 2-Oxoglutarate (R07659, EC 2.6.1.87). Catalysed by UDP-4-amino-4-deoxy-L-arabinose-oxoglutarate aminotransferase: arnB (I2123_10275).
4. UDP-L-Ara4N <=> UDP-L-Ara4FN. 10-Formyltetrahydrofolate + UDP-L-Ara4N <=> Tetrahydrofolate + UDP-L-Ara4FN (R07660, EC 2.1.2.13). Catalysed by UDP-4-amino-4-deoxy-L-arabinose formyltransferase / UDP-glucuronic acid dehydrogenase (UDP-4-keto-hexauronic acid decarboxylating): arnA.
5. UDP-L-Ara4FN <=> Undecaprenyl phosphate alpha-L-Ara4FN. UDP-L-Ara4FN + di-trans,poly-cis-Undecaprenyl phosphate <=> Undecaprenyl phosphate alpha-L-Ara4FN + UDP (R07661, EC 2.4.2.53). Catalysed by undecaprenyl-phosphate 4-deoxy-4-formamido-L-arabinose transferase: arnC (I2123_10280).
6. Undecaprenyl phosphate alpha-L-Ara4FN <=> Undecaprenyl phosphate alpha-L-Ara4N. Undecaprenyl phosphate alpha-L-Ara4FN + H2O <=> Undecaprenyl phosphate alpha-L-Ara4N + Formate (R07662, EC 3.5.1.-). Catalysed by undecaprenyl phosphate-alpha-L-ara4FN deformylase: I2123_10290.

Reaction sequence 31
1. UDP <=> dUDP. Reaction R02018 (nrdE, nrdA, nrdF, nrdB), as in step 7 of reaction sequence 19.
2. dUDP <=> dUTP. Reaction R02331 (ndk), as in step 8 of reaction sequence 19.
3. dUTP <=> dUMP. dUTP + H2O <=> dUMP + Diphosphate (R02100, EC 3.6.1.23). Catalysed by dUTP diphosphatase: dut (I2123_01410).
4. dUMP <=> dTMP. dUMP + 5,10-Methylenetetrahydrofolate <=> Dihydrofolate + dTMP (R02101, EC 2.1.1.45). Catalysed by thymidylate synthase: thyA (I2123_06140).
5. dTMP <=> dTDP. ATP + dTMP <=> ADP + dTDP (R02094, EC 2.7.4.9). Catalysed by dTMP kinase: I2123_09490.
6. dTDP <=> dTTP. ATP + dTDP <=> ADP + dTTP (R02093, EC 2.7.4.6). Catalysed by nucleoside-diphosphate kinase: ndk.

Reaction sequence 32 (genes listed for only part of it)
1. AMP <=> IMP. Reaction R00181. No gene is listed for this step.
2. IMP <=> Inosine. IMP + H2O <=> Inosine + Orthophosphate (R01126, EC 3.1.3.5, 3.1.3.-). Catalysed by 5'-nucleotidase: I2123_17605; 5'/3'-nucleotidase: surE (I2123_05395); GMP/IMP 5'-nucleotidase: yrfG (I2123_03150).
3. From the substrate of step 1: AMP <=> Adenosine. AMP + H2O <=> Adenosine + Orthophosphate (R00183, EC 3.1.3.5). Catalysed by 5'-nucleotidase: I2123_17605; 5'/3'-nucleotidase: surE.
4. Adenosine <=> Inosine. Adenosine + H2O <=> Inosine + Ammonia (R01560, EC 3.5.4.4). Catalysed by adenosine deaminase: add (I2123_12590); purine-nucleoside/S-methyl-5'-thioadenosine phosphorylase / adenosine deaminase: pgeF.
5. Inosine <=> Hypoxanthine. Inosine + Orthophosphate <=> Hypoxanthine + alpha-D-Ribose 1-phosphate (R01863, EC 2.4.2.1). Catalysed by purine-nucleoside phosphorylase: xapA (I2123_16810); purine-nucleoside phosphorylase: deoD (I2123_20650); purine-nucleoside/S-methyl-5'-thioadenosine phosphorylase / adenosine deaminase: pgeF; purine/pyrimidine-nucleoside phosphorylase: ppnP (I2123_18940).
6. Hypoxanthine <=> Xanthine. Hypoxanthine + NAD+ + H2O <=> Xanthine + NADH + H+ (R01768, EC 1.17.1.4). Catalysed by xanthine dehydrogenase small subunit: xdhA (I2123_12690); xanthine dehydrogenase large subunit: xdhB (I2123_12695).
7. Xanthine <=> Urate. Xanthine + NAD+ + H2O <=> Urate + NADH + H+ (R02103, EC 1.17.1.4). Catalysed by xanthine dehydrogenase small subunit: xdhA; xanthine dehydrogenase large subunit: xdhB.

Reaction sequence 33
1. L-Glutamate <=> N-Acetyl-L-glutamate. Acetyl-CoA + L-Glutamate <=> CoA + N-Acetyl-L-glutamate (R00259, EC 2.3.1.1). Catalysed by amino-acid N-acetyltransferase: argA (I2123_06170).
2. N-Acetyl-L-glutamate <=> N-Acetyl-L-glutamate 5-phosphate. ATP + N-Acetyl-L-glutamate <=> ADP + N-Acetyl-L-glutamate 5-phosphate (R02649, EC 2.7.2.8). Catalysed by acetylglutamate kinase: argB (I2123_01110).
3. N-Acetyl-L-glutamate 5-phosphate <=> N-Acetyl-L-glutamate 5-semialdehyde. N-Acetyl-L-glutamate 5-semialdehyde + Orthophosphate + NADP+ <=> N-Acetyl-L-glutamate 5-phosphate + NADPH + H+ (R03443, EC 1.2.1.38). Catalysed by N-acetyl-gamma-glutamyl-phosphate reductase: argC (I2123_01115).
4. N-Acetyl-L-glutamate 5-semialdehyde <=> N-Acetylornithine. N-Acetylornithine + 2-Oxoglutarate <=> N-Acetyl-L-glutamate 5-semialdehyde + L-Glutamate (R02283, EC 2.6.1.11). Catalysed by acetylornithine/N-succinyldiaminopimelate aminotransferase: I2123_03285.
5. N-Acetylornithine <=> L-Ornithine. N-Acetylornithine + H2O <=> Acetate + L-Ornithine (R00669, EC 3.5.1.16). Catalysed by acetylornithine deacetylase: argE (I2123_01120).

Reaction sequence 34
1. IMP <=> Xanthosine 5'-phosphate. IMP + NAD+ + H2O <=> Xanthosine 5'-phosphate + NADH + H+ (R01130, EC 1.1.1.205). Catalysed by IMP dehydrogenase: guaB (I2123_07240).
2. Xanthosine 5'-phosphate <=> GMP. ATP + Xanthosine 5'-phosphate + Ammonia <=> AMP + Diphosphate + GMP (R01230, EC 6.3.5.2). Catalysed by GMP synthase (glutamine-hydrolysing): I2123_04690, guaA (I2123_07245). Alternatively: ATP + Xanthosine 5'-phosphate + L-Glutamine + H2O <=> AMP + Diphosphate + GMP + L-Glutamate (R01231, EC 6.3.5.2). Catalysed by GMP synthase (glutamine-hydrolysing): I2123_04690, guaA.
3. GMP <=> GDP. ATP + GMP <=> ADP + GDP (R00332, EC 2.7.4.8). Catalysed by guanylate kinase: gmk (I2123_01680).
4. GDP <=> GTP. ATP + GDP <=> ADP + GTP (R00330, EC 2.7.4.6). Catalysed by nucleoside-diphosphate kinase: ndk.

Reaction sequence 35
1. UMP <=> UDP. ATP + UMP <=> ADP + UDP (R00158, EC 2.7.4.22). Catalysed by uridylate kinase: pyrH (I2123_06305).
2. UDP <=> UTP. ATP + UDP <=> ADP + UTP (R00156, EC 2.7.4.6). Catalysed by nucleoside-diphosphate kinase: ndk.
3. UTP <=> CTP. ATP + UTP + Ammonia <=> ADP + Orthophosphate + CTP (R00571, EC 6.3.4.2). Catalysed by CTP synthase: pyrG (I2123_05290). Alternatively: ATP + UTP + L-Glutamine + H2O <=> ADP + Orthophosphate + CTP + L-Glutamate (R00573, EC 6.3.4.2). Catalysed by CTP synthase: pyrG.
4. CTP <=> CDP. ATP + CDP <=> ADP + CTP (R00570, EC 2.7.4.6). Catalysed by nucleoside-diphosphate kinase: ndk.

Reaction sequence 36
1. D-Glucuronate <=> D-Fructuronate (R01482, EC 5.3.1.12). Catalysed by glucuronate isomerase: uxaC (I2123_21205).
2. D-Fructuronate <=> D-Mannonate. D-Mannonate + NAD+ <=> D-Fructuronate + NADH + H+ (R02454, EC 1.1.1.57). Catalysed by fructuronate reductase: I2123_09045.
3. D-Mannonate <=> 2-Dehydro-3-deoxy-D-gluconate. D-Mannonate <=> 2-Dehydro-3-deoxy-D-gluconate + H2O (R05606, EC 4.2.1.8). Catalysed by mannonate dehydratase: uxuA (I2123_12540); mannonate dehydratase: rspA (I2123_07350), I2123_23775.
4. 2-Dehydro-3-deoxy-D-gluconate <=> 2-Dehydro-3-deoxy-6-phospho-D-gluconate. ATP + 2-Dehydro-3-deoxy-D-gluconate <=> ADP + 2-Dehydro-3-deoxy-6-phospho-D-gluconate (R01541, EC 2.7.1.45). Catalysed by 2-dehydro-3-deoxygluconokinase: I2123_02510.
5. 2-Dehydro-3-deoxy-6-phospho-D-gluconate <=> Pyruvate + D-Glyceraldehyde 3-phosphate. 2-Dehydro-3-deoxy-6-phospho-D-gluconate <=> D-Glyceraldehyde 3-phosphate + Pyruvate (R05605, EC 4.1.2.14). Catalysed by 2-dehydro-3-deoxyphosphogluconate aldolase / (4S)-4-hydroxy-2-oxoglutarate aldolase: I2123_11535.

Reaction sequence 37
1. Sedoheptulose 7-phosphate <=> D-glycero-beta-D-manno-Heptose 7-phosphate (R05645, EC 5.3.1.28). Catalysed by D-sedoheptulose 7-phosphate isomerase: lpcA (I2123_06815).
2. D-glycero-beta-D-manno-Heptose 7-phosphate <=> D-glycero-beta-D-manno-Heptose 1,7-bisphosphate. ATP + D-glycero-beta-D-manno-Heptose 7-phosphate <=> ADP + D-glycero-beta-D-manno-Heptose 1,7-bisphosphate (R05646, EC 2.7.1.167). Catalysed by D-beta-D-heptose 7-phosphate kinase / D-beta-D-heptose 1-phosphate adenosyltransferase: hldE (I2123_05095).
3. D-glycero-beta-D-manno-Heptose 1,7-bisphosphate <=> D-glycero-beta-D-manno-Heptose 1-phosphate. D-glycero-beta-D-manno-Heptose 1,7-bisphosphate + H2O <=> D-glycero-beta-D-manno-Heptose 1-phosphate + Orthophosphate (R05647, EC 3.1.3.82). Catalysed by D-glycero-D-manno-heptose 1,7-bisphosphate phosphatase: gmhB (I2123_06460).
4. D-glycero-beta-D-manno-Heptose 1-phosphate <=> ADP-D-glycero-beta-D-manno-heptose. ATP + D-glycero-beta-D-manno-Heptose 1-phosphate <=> Diphosphate + ADP-D-glycero-beta-D-manno-heptose (R05644, EC 2.7.7.70). Catalysed by D-beta-D-heptose 7-phosphate kinase / D-beta-D-heptose 1-phosphate adenosyltransferase: hldE.
5. ADP-D-glycero-beta-D-manno-heptose <=> ADP-L-glycero-beta-D-manno-heptose (R05176, EC 5.1.3.20). Catalysed by ADP-L-glycero-D-manno-heptose 6-epimerase: rfaD (I2123_01325).

This pathway is Metabolic pathways - Rahnella inusitata.
KEGG pathway riu01100
